158 (SBRG/bigg_models): Transport Inner Membrane
Organism: an organism or community that the file does not name
6 reactions and 3 genes.

reaction | equation | compartment | EC | gene rule | PMID
TARTRtpp: Tartrate facilitated transport periplasm | L-tartrate [periplasm] ⇌ L-tartrate [cytosol] | several | - | - | -
4HOXPACt2pp: 4 hydroxyphenylacetate transport in via proton symport periplasm | H+ [periplasm] + 4-Hydroxyphenylacetate [periplasm] → H+ [cytosol] + 4-Hydroxyphenylacetate [cytosol] | several | - | S4648 | -
AIRStpp: Aminoimidazole riboside facilitated transport periplasm | Aminoimidazole-riboside [periplasm] ⇌ Aminoimidazole-riboside [cytosol] | several | - | - | -
CYSIabcpp: L cystine uptake via ABC system periplasm | H2O [cytosol] + L-Cystine [periplasm] + ATP [cytosol] → L-Cystine [cytosol] + Phosphate [cytosol] + ADP [cytosol] + H+ [cytosol] | several | 3.6.3.21 | - | -
12PPDS2tpp | (S)-Propane-1,2-diol [periplasm] ⇌ (S)-Propane-1,2-diol [cytosol] | several | - | S3742 | -
OAAt2_2pp: Oxaloacetate transport via proton symport 2 H  periplasm | Oxaloacetate [periplasm] + 2 H+ [periplasm] → Oxaloacetate [cytosol] + 2 H+ [cytosol] | several | - | S4207 | -

Genes: S4648, S3742, S4207